Porphyrin and chlorophyll metabolism in Clostridium acetobutylicum ATCC 824
Subsystem of Clostridium_acetobutylicum_ATCC_824_SEED_model (MartinsMednis/ModeRator), a genome-scale metabolic model of Clostridium acetobutylicum ATCC 824. It holds 38 reactions and 30 genes.
The model file names no subsystems; reactions are grouped by the subsystem or pathway that their identifiers have in BiGG, VMH, KEGG or MetaCyc, so a group may be only a fragment of its pathway.

1. Coproporphyrinogen:oxygen oxidoreductase(decarboxylating) (rxn02303), EC 1.3.3.3
   O2 + 2 H+ + CoproporphyrinogenIII <=> 2 H2O + 2 CO2 + ProtoporphyrinogenIX  (cytosol)
   Genes: peg.1439

2. ATP:cobinamide Cobeta-adenosyltransferase (rxn05029), EC 2.5.1.17
   ATP + Cobinamide <=> Triphosphate + Adenosyl cobinamide  (cytosol)
   Genes: GAP FILLING

3. rxn04413, EC 2.7.1.156
   GTP + Adenosyl cobinamide <=> GDP + H+ + Adenosyl cobinamide phosphate  (cytosol)
   Genes: peg.1540

4. Adenosyl cobinamide phosphate guanyltransferase (rxn03537), EC 2.7.7.62
   GTP + H+ + Adenosyl cobinamide phosphate <=> PPi + Adenosylcobinamide-GDP  (cytosol)
   Genes: peg.1540

5. Adenosylcobalamin 5'-phosphate synthase (rxn03538), EC 2.7.8.26
   alpha-Ribazole + Adenosylcobinamide-GDP <=> GMP + Calomide  (cytosol)
   Genes: peg.1541

6. adenosylcobyric acid:(R)-1-aminopropan-2-yl phosphate ligase (rxn04384), EC 6.3.1.10
   ATP + (R)-1-Aminopropan-2-yl phosphate + Adenosylcobyric acid <=> ADP + Phosphate + 2 H+ + Adenosyl cobinamide phosphate  (cytosol)
   Genes: peg.749

7. Adenosyl cobinamide kinase (rxn03536), EC 2.7.1.156
   ATP + Adenosyl cobinamide <=> ADP + H+ + Adenosyl cobinamide phosphate  (cytosol)
   Genes: peg.1540

8. adenosylcobyric acid:(R)-1-aminopropan-2-ol ligase (ADP-forming) (rxn05054), EC 6.3.1.10
   ATP + 1-Aminopropan-2-ol + Adenosylcobyric acid <=> ADP + Phosphate + H+ + Adenosyl cobinamide  (cytosol)
   Genes: peg.749

9. S-Adenosyl-L-methionine:precorrin-3B C17-methyltransferase (rxn03513), EC 2.1.1.131
   S-Adenosyl-L-methionine + Precorrin 3B <=> S-Adenosyl-homocysteine + 2 H+ + Precorrin 4  (cytosol)
   Genes: peg.1539

10. S-Adenosyl-L-methionine:uroporphyrin-III C-methyltransferase (rxn02287), EC 2.1.1.107
   2 S-Adenosyl-L-methionine + UroporphyrinogenIII <=> 2 S-Adenosyl-homocysteine + 2 H+ + Precorrin 2  (cytosol)
   Genes: peg.272

11. precorrin-3B C17-methyltransferase (rxn04047), EC 2.1.1.131
   S-Adenosyl-L-methionine + Cobalt-precorrin 3 <=> S-Adenosyl-homocysteine + H+ + Cobalt-precorrin 4  (cytosol)
   Genes: peg.1539

12. rxn07589, EC 2.1.1.196
   S-Adenosyl-L-methionine + Cobalt-precorrin 7 <=> CO2 + S-Adenosyl-homocysteine + Cobalt-precorrin 8  (cytosol)
   Genes: peg.1535

13. S-Adenosyl-L-methionine:precorrin-4 C20-methyltransferase (rxn02775), EC 2.1.1.130
   S-Adenosyl-L-methionine + H+ + Precorrin 2 <=> S-Adenosyl-homocysteine + Precorrin 3A  (cytosol)
   Genes: peg.1536

14. cobalt-precorrin-4 methyltransferase (rxn04048), EC 2.1.1.133
   S-Adenosyl-L-methionine + Cobalt-precorrin 4 <=> S-Adenosyl-homocysteine + Cobalt-precorrin 5  (cytosol)
   Genes: peg.1537

15. rxn07588, EC 2.1.1.-, 2.1.1.132
   S-Adenosyl-L-methionine + Cobalt-precorrin 6B <=> S-Adenosyl-homocysteine + H+ + Cobalt-precorrin 7  (cytosol)
   Genes: peg.751

16. S-adenosyl-L-methionine:precorrin-4 C11 methyltransferase (rxn03514), EC 2.1.1.133
   S-Adenosyl-L-methionine + Precorrin 4 <=> S-Adenosyl-homocysteine + H+ + Precorrin 5  (cytosol)
   Genes: peg.1537

17. S-Adenosyl-L-methionine:1-precorrin-6Y C5,15-methyltransferase (rxn03491), EC 2.1.1.132
   2 S-Adenosyl-L-methionine + Precorrin 6B <=> CO2 + 2 S-Adenosyl-homocysteine + 2 H+ + Precorrin 8  (cytosol)
   Genes: (peg.1535) or (peg.751)

18. rxn07587, EC 2.1.1.195
   S-Adenosyl-L-methionine + Cobalt-precorrin 5B <=> S-Adenosyl-homocysteine + H+ + Cobalt-precorrin 6  (cytosol)
   Genes: peg.1534

19. precorrin-6A reductase (rxn04050), EC 1.3.1.54
   NADPH + H+ + Cobalt-precorrin 6 <=> NADP + Cobalt-precorrin 6B  (cytosol)
   Genes: peg.1538

20. Precorrin 8X 11,12-methylmutase (rxn03512), EC 5.4.1.2
   H+ + Precorrin 8 <=> Hydrogenobyrinate  (cytosol)
   Genes: peg.1533

21. rxn07586, EC 3.7.1.12
   H2O + Cobalt-precorrin 5 <=> H+ + Acetaldehyde + Cobalt-precorrin 5B  (cytosol)
   Genes: peg.1527

22. precorrin-8X methylmutase (rxn04052), EC 5.4.1.2
   Cobalt-precorrin 8 <=> Cobyrinate  (cytosol)
   Genes: peg.1533

23. rxn06979, EC 6.3.1.-
   2 H2O + 2 ATP + 2 L-Glutamine + Cobyrinate <=> 2 ADP + 2 Phosphate + 2 L-Glutamate + 2 H+ + Cob(II)yrinate diamide  (cytosol)
   Genes: peg.1532

24. L-Glutamate:tRNA(Glu) ligase (AMP-forming) (rxn06937), EC 6.1.1.17
   ATP + L-Glutamate + H+ + tRNA-Glu => PPi + AMP + L-Glutamyl-tRNA-Glu  (cytosol)
   Genes: peg.1155

25. L-glutamate-semialdehyde: NADP+ (rxn06591), EC 1.2.1.70
   NADPH + H+ + L-Glutamyl-tRNA-Glu <=> NADP + L-Glutamate1-semialdehyde + tRNA-Glu  (cytosol)
   Genes: peg.269

26. (S)-4-Amino-5-oxopentanoate 4,5-aminomutase (rxn01629), EC 5.4.3.8
   5-Aminolevulinate <=> L-Glutamate1-semialdehyde  (cytosol)
   Genes: peg.273

27. adenosylcobyric acid synthase (glutamine-hydrolysing) (rxn03540), EC 6.3.5.10
   4 H2O + 4 ATP + 4 L-Glutamine + Adenosyl cobyrinate diamide <=> 4 ADP + 4 Phosphate + 4 L-Glutamate + 4 H+ + Adenosylcobyric acid  (cytosol)
   Genes: peg.1531

28. S-Adenosyl-L-methionine:uroporphyrin-III C-methyltransferase (rxn02774), EC 1.3.1.76
   NAD + Precorrin 2 <=> NADH + H+ + Sirohydrochlorin  (cytosol)
   Genes: (peg.270) or (peg.272)

29. sirohydrochlorin cobalt-lyase (rxn04045), EC 4.99.1.3
   2 H+ + Co2+ + Sirohydrochlorin <=> Cobalt-precorrin 2  (cytosol)
   Genes: (peg.1530) or (peg.750)

30. S-Adenosyl-L-methionine:uroporphyrin-III C-methyltransferase (rxn02056), EC 4.99.1.4
   2 H+ + Siroheme <=> Sirohydrochlorin + Fe2+  (cytosol)
   Genes: peg.270

31. Nicotinate-nucleotide:dimethylbenzimidazole (rxn02897), EC 2.4.2.21
   Nicotinate ribonucleotide + Dimethylbenzimidazole <=> H+ + Niacin + alpha-Ribazole 5'-phosphate  (cytosol)
   Genes: peg.1529

32. alpha-ribazole 5-phosphate phosphatase (rxn03150), EC 3.1.3.73
   H2O + alpha-Ribazole 5'-phosphate => Phosphate + H+ + alpha-Ribazole  (cytosol)
   Genes: peg.1542

33. rxn04386, EC 2.7.1.-, 2.7.1.177
   L-Threonine => L-Threonine phosphate  (cytosol)
   Genes: peg.1528

34. L-threonine-O-3-phosphate carboxy-lyase (rxn04385), EC 4.1.1.81
   H+ + L-Threonine phosphate => CO2 + (R)-1-Aminopropan-2-yl phosphate  (cytosol)
   Genes: peg.1526

35. 5-Aminolevulinate hydro-lyase(adding 5-aminolevulinate and (rxn00029), EC 4.2.1.24
   2 5-Aminolevulinate => 2 H2O + H+ + Porphobilinogen  (cytosol)
   Genes: peg.274

36. Porphobilinogen ammonia-lyase (polymerizing) (rxn00060), EC 2.5.1.61
   H2O + 4 Porphobilinogen => 4 NH3 + Hydroxymethylbilane  (cytosol)
   Genes: peg.271

37. Hydroxymethylbilane hydro-lyase(cyclizing) (rxn02264), EC 4.2.1.75
   Hydroxymethylbilane <=> H2O + UroporphyrinogenIII  (cytosol)
   Genes: peg.272

38. precorrin-6Y:NADP+ oxidoreductase (rxn03492), EC 1.3.1.54
   NADP + Precorrin 6B <=> NADPH + H+ + Precorrin 6A  (cytosol)
   Genes: peg.1538

Genes: peg.1439, GAP, FILLING, peg.1539, peg.273, peg.270, peg.272, peg.1530, peg.750, peg.1533, peg.1155, peg.269, peg.1529, peg.1535, peg.1536, peg.1538, peg.271, peg.1537, peg.1528, peg.751, peg.1531, peg.1532, peg.1526, peg.1540, peg.1542, peg.274, peg.749, peg.1527, peg.1541, peg.1534